iYL1228 strain model KP12772: Oxidative Phosphorylation
Organism: Klebsiella pneumoniae strain KP12772
37 reactions and 72 genes.

- ADP C10H12N5O10P2 [cytosol] + 4 H+ [periplasm] + Phosphate [cytosol] ⇌ ATP C10H12N5O13P3 [cytosol] + H2O [cytosol] + 3 H+ [cytosol]. ATP synthase (four protons for one ATP) (periplasm) (EC 3.6.3.14), encoded by (atpF [KPN_04141] and atpD [KPN_04137] and atpI [KPN_04144] and atpA [KPN_04139] and atpB [KPN_04143] and atpG [KPN_04138] and atpE [KPN_04142] and atpH [KPN_04140] and atpC [KPN_04136]) or (atpF [KPN_04141] and atpD [KPN_04137] and atpA [KPN_04139] and atpB [KPN_04143] and atpG [KPN_04138] and atpE [KPN_04142] and atpH [KPN_04140] and atpC [KPN_04136]).
- 2 H+ [cytosol] + 0.5 O2 [cytosol] + Ubiquinol-8 [cytosol] → H2O [cytosol] + 2 H+ [periplasm] + Ubiquinone-8 [cytosol]. Cytochrome oxidase bd (ubiquinol-8: 2 protons) (periplasm), encoded by cydB [KPN_00737] and cydA [KPN_00736].
- 4 H+ [cytosol] + 0.5 O2 [cytosol] + Ubiquinol-8 [cytosol] → H2O [cytosol] + 4 H+ [periplasm] + Ubiquinone-8 [cytosol]. Cytochrome oxidase bo3 (ubiquinol-8: 4 protons) (periplasm), encoded by cyoD [KPN_00391] and cyoA [KPN_00394] and cyoC [KPN_00392] and cyoB [KPN_00393].
- Formate [periplasm] + 2 H+ [cytosol] + Ubiquinone-8 [cytosol] → CO2 [cytosol] + H+ [periplasm] + Ubiquinol-8 [cytosol]. Formate dehydrogenase (quinone-8) (periplasm) (EC 1.2.2.1), encoded by (fdnI [KPN_01865] and fdnG [KPN_01867] and fdnH [KPN_01866]) or (fdoG [KPN_04190] and fdoI [KPN_04188] and fdoH [KPN_04189]).
- Glycerol 3-phosphate + Ubiquinone-8 → Dihydroxyacetone phosphate + Ubiquinol-8 in the cytosol. Glycerol-3-phosphate dehydrogenase (ubiquinone-8), encoded by glpD [KPN_03792] or (glpB [KPN_02648] and glpA [KPN_02647] and glpC [KPN_02649]).
- D-Glucose [periplasm] + H2O [periplasm] + Ubiquinone-8 [cytosol] → D-Gluconate [periplasm] + H+ [periplasm] + Ubiquinol-8 [cytosol]. Glucose dehydrogenase (ubiquinone-8 as acceptor) (periplasm), encoded by gcd [KPN_00132] or yliI [KPN_00869].
- Hydrogen [cytosol] + 2 H+ [cytosol] + Ubiquinone-8 [cytosol] → 2 H+ [periplasm] + Ubiquinol-8 [cytosol]. Hydrogenase (ubiquinone-8: 2 protons) (periplasm), encoded by hycG [KPN_03056] and hycE [KPN_03058] and hycD [KPN_03059] and hycF [KPN_03057] and hycB [KPN_03061] and hycC [KPN_03060].
- L-Lactate + Ubiquinone-8 → Pyruvate + Ubiquinol-8 in the cytosol. L-Lactate dehydrogenase (ubiquinone) (EC 1.1.2.3), encoded by lldD [KPN_03949].
- H2O + Pyruvate + Ubiquinone-8 → Acetate + CO2 + Ubiquinol-8 in the cytosol. Pyruvate oxidase, encoded by poxB [KPN_00904].
- D-Lactate + Ubiquinone-8 → Pyruvate + Ubiquinol-8 in the cytosol. D-lactate dehydrogenase, encoded by dld [KPN_02569].
- 4 H+ [cytosol] + Nicotinamide adenine dinucleotide - reduced [cytosol] + Ubiquinone-8 [cytosol] → 3 H+ [periplasm] + Nicotinamide adenine dinucleotide [cytosol] + Ubiquinol-8 [cytosol]. NADH dehydrogenase (ubiquinone-8 & 3 protons) (periplasm) (EC 1.6.5.3), encoded by nuoM [KPN_02667] and nuoJ [KPN_02670] and nuoB [KPN_02677] and nuoN [KPN_02666] and nuoF [KPN_02674] and nuoI [KPN_02671] and nuoK [KPN_02669] and nuoC [KPN_02676] and nuoG [KPN_02673] and nuoH [KPN_02672] and nuoA [KPN_02678] and nuoE [KPN_02675] and nuoL [KPN_02668].
- H+ + Nicotinamide adenine dinucleotide - reduced + Ubiquinone-8 → Nicotinamide adenine dinucleotide + Ubiquinol-8 in the cytosol. NADH dehydrogenase (ubiquinone-8 ), encoded by ndh [KPN_01106].
- H+ + Nicotinamide adenine dinucleotide phosphate - reduced + Ubiquinone-8 → Nicotinamide adenine dinucleotide phosphate + Ubiquinol-8 in the cytosol. NADPH Quinone Reductase (Ubiquinone-8), encoded by mdaB [KPN_03442].
- Nicotinamide adenine dinucleotide + Nicotinamide adenine dinucleotide phosphate - reduced → Nicotinamide adenine dinucleotide - reduced + Nicotinamide adenine dinucleotide phosphate in the cytosol. NAD transhydrogenase (EC 1.6.1.1, 1.6.1.2, 1.6.1.3), encoded by udhA [KPN_04251] or (pntB [KPN_01527] and pntA [KPN_01526]).
- 2 H+ [cytosol] + Nitrate [cytosol] + Ubiquinol-8 [cytosol] → H2O [cytosol] + 2 H+ [periplasm] + Nitrite [cytosol] + Ubiquinone-8 [cytosol]. Nitrate reductase (Ubiquinol-8) (periplasm), encoded by (narG [KPN_02214] and narJ [KPN_02212] and narI [KPN_02211] and narH [KPN_02213]) or (narW [KPN_01882] and narV [KPN_01883] and narY [KPN_01881] and narZ [KPN_01880]).
- 5 H+ + 3 Nicotinamide adenine dinucleotide - reduced + Nitrite → 2 H2O + 3 Nicotinamide adenine dinucleotide + Ammonium in the cytosol. Nitrite Reductase (NADH) (EC 1.7.1.15, 1.7.1.4), encoded by nirB [KPN_03752] and nirD [KPN_03753].
- ATP C10H12N5O13P3 + Diphosphate ⇌ ADP C10H12N5O10P2 + Inorganic triphosphate in the cytosol. Polyphosphate kinase, encoded by ppk [KPN_02826].
- ATP C10H12N5O13P3 + Phosphate ⇌ ADP C10H12N5O10P2 + Diphosphate in the cytosol. Polyphosphate kinase, encoded by ppk [KPN_02826].
- 2 O2 + Ubiquinol-8 → 2 H+ + 2 Superoxide anion + Ubiquinone-8 in the cytosol. Quinol monooxygenase (Ubiquinol-8), encoded by ygiN [KPN_03443].
- 2 H+ [periplasm] + Nicotinamide adenine dinucleotide - reduced [cytosol] + Nicotinamide adenine dinucleotide phosphate [cytosol] → 2 H+ [cytosol] + Nicotinamide adenine dinucleotide [cytosol] + Nicotinamide adenine dinucleotide phosphate - reduced [cytosol]. NAD(P) transhydrogenase (periplasm) (EC 1.6.1.1), encoded by pntB [KPN_01527] and pntA [KPN_01526].
- H+ + Nicotinamide adenine dinucleotide phosphate - reduced + Oxidized thioredoxin → Nicotinamide adenine dinucleotide phosphate + Reduced thioredoxin in the cytosol. Thioredoxin reductase (NADPH) (EC 1.6.4.5, 1.8.1.9), encoded by (trxB [KPN_00920] and trxA [KPN_04282]) or trxC [KPN_02905].
- Dimethyl sulfoxide + Menaquinol 8 → Dimethyl sulfide + H2O + Menaquinone 8 in the cytosol. Dimethyl sulfoxide reductase (Menaquinol 8), encoded by dmsA [KPN_00926] and dmsC [KPN_00928] and dmsB [KPN_01579].
- Formate [periplasm] + 2 H+ [cytosol] + Menaquinone 8 [cytosol] → CO2 [cytosol] + H+ [periplasm] + Menaquinol 8 [cytosol]. Formate Dehydrogenase (menaquinone-8) (periplasm) (EC 1.2.2.1), encoded by (fdoG [KPN_04190] and fdoI [KPN_04188] and fdoH [KPN_04189]) or (fdnI [KPN_01865] and fdnG [KPN_01867] and fdnH [KPN_01866]).
- 2 H+ [cytosol] + Menaquinol 8 [cytosol] + Nitrate [cytosol] → H2O [cytosol] + 2 H+ [periplasm] + Menaquinone 8 [cytosol] + Nitrite [cytosol]. Nitrate reductase (Menaquinol-8) (periplasm), encoded by (narV [KPN_01883] and narW [KPN_01882] and narY [KPN_01881] and narZ [KPN_01880]) or (narG [KPN_02214] and narJ [KPN_02212] and narI [KPN_02211] and narH [KPN_02213]).
- Glycerol 3-phosphate + Menaquinone 8 → Dihydroxyacetone phosphate + Menaquinol 8 in the cytosol. Glycerol-3-phosphate dehydrogenase (menaquinone-8), encoded by glpB [KPN_02648] and glpA [KPN_02647] and glpC [KPN_02649].
- Menaquinol 8 + 2 O2 → 2 H+ + Menaquinone 8 + 2 Superoxide anion in the cytosol. Quinol monooxygenase (menaquinol 8), encoded by ygiN [KPN_03443].
- L-Lactate + Menaquinone 8 → Menaquinol 8 + Pyruvate in the cytosol. L-Lactate dehydrogenase (menaquinone) (EC 1.1.2.3), encoded by lldD [KPN_03949].
- H+ + Menaquinol 8 + Trimethylamine N-oxide → H2O + Menaquinone 8 + Trimethylamine in the cytosol. Trimethylamine N-oxide reductase (menaquinol 8), encoded by dmsC [KPN_00928] and dmsA [KPN_00926] and dmsB [KPN_01579].
- H+ + Menaquinone 8 + Nicotinamide adenine dinucleotide - reduced → Menaquinol 8 + Nicotinamide adenine dinucleotide in the cytosol. NADH dehydrogenase (menaquinone-8 & 0 protons), encoded by ndh [KPN_01106].
- 4 H+ [cytosol] + Menaquinone 8 [cytosol] + Nicotinamide adenine dinucleotide - reduced [cytosol] → 3 H+ [periplasm] + Menaquinol 8 [cytosol] + Nicotinamide adenine dinucleotide [cytosol]. NADH dehydrogenase (menaquinone-8 & 3 protons) (periplasm) (EC 1.6.5.3), encoded by nuoM [KPN_02667] and nuoJ [KPN_02670] and nuoB [KPN_02677] and nuoN [KPN_02666] and nuoF [KPN_02674] and nuoI [KPN_02671] and nuoK [KPN_02669] and nuoC [KPN_02676] and nuoG [KPN_02673] and nuoH [KPN_02672] and nuoA [KPN_02678] and nuoE [KPN_02675] and nuoL [KPN_02668].
- H+ + Menaquinone 8 + Nicotinamide adenine dinucleotide phosphate - reduced → Menaquinol 8 + Nicotinamide adenine dinucleotide phosphate in the cytosol. NADPH Quinone Reductase (Menaquinone-8), encoded by mdaB [KPN_03442].
- 2-Demethylmenaquinol 8 + Dimethyl sulfoxide → 2-Demethylmenaquinone 8 + Dimethyl sulfide + H2O in the cytosol. Dimethyl sulfoxide reductase (Demethylmenaquinol 8), encoded by dmsA [KPN_00926] and dmsC [KPN_00928] and dmsB [KPN_01579].
- 2-Demethylmenaquinone 8 + Glycerol 3-phosphate → 2-Demethylmenaquinol 8 + Dihydroxyacetone phosphate in the cytosol. Glycerol-3-phosphate dehydrogenase (demethylmenaquinone-8) (EC 1.1.99.5), encoded by glpB [KPN_02648] and glpA [KPN_02647] and glpC [KPN_02649].
- 2-Demethylmenaquinol 8 + H+ + Trimethylamine N-oxide → 2-Demethylmenaquinone 8 + H2O + Trimethylamine in the cytosol. Trimethylamine N-oxide reductase (demethylmenaquinol 8), encoded by dmsA [KPN_00926] and dmsC [KPN_00928] and dmsB [KPN_01579].
- 2-Demethylmenaquinone 8 [cytosol] + 4 H+ [cytosol] + Nicotinamide adenine dinucleotide - reduced [cytosol] → 2-Demethylmenaquinol 8 [cytosol] + 3 H+ [periplasm] + Nicotinamide adenine dinucleotide [cytosol]. NADH dehydrogenase (demethylmenaquinone-8 & 3 protons) (periplasm) (EC 1.6.5.3), encoded by nuoM [KPN_02667] and nuoJ [KPN_02670] and nuoB [KPN_02677] and nuoN [KPN_02666] and nuoF [KPN_02674] and nuoI [KPN_02671] and nuoC [KPN_02676] and nuoK [KPN_02669] and nuoG [KPN_02673] and nuoH [KPN_02672] and nuoA [KPN_02678] and nuoE [KPN_02675] and nuoL [KPN_02668].
- 2-Demethylmenaquinone 8 + H+ + Nicotinamide adenine dinucleotide - reduced → 2-Demethylmenaquinol 8 + Nicotinamide adenine dinucleotide in the cytosol. NADH dehydrogenase (demethylmenaquinone-8 & 0 protons), encoded by ndh [KPN_01106].
- 2-Demethylmenaquinone 8 + H+ + Nicotinamide adenine dinucleotide phosphate - reduced → 2-Demethylmenaquinol 8 + Nicotinamide adenine dinucleotide phosphate in the cytosol. NADPH Quinone Reductase (2-Demethylmenaquinone-8), encoded by mdaB [KPN_03442].